Gut microbiome atlas model msp_1475: Citrate cycle (TCA cycle)
Organism: Bacteroidales bacterium M1 (metagenomic species pangenome msp_1475)
7 reactions.
The model file names no subsystems; reactions are grouped by the subsystem or pathway that their identifiers have in BiGG, VMH, KEGG or MetaCyc, so a group may be only a fragment of its pathway.

- H+ + Oxalosuccinate → CO2 + 2-Oxoglutarate in the cytosol. Oxalosuccinate:NADP+ oxidoreductase (decarboxylating) (EC 1.1.1.42), no gene assigned.
- CoA + 2-Oxoglutarate + 2 Oxidizedferredoxin → CO2 + 2 H+ + Succinyl-CoA + 2 Reducedferredoxin in the cytosol. 2-oxoglutarate:ferredoxin oxidoreductase (decarboxylating) (EC 1.2.7.3), no gene assigned.
- NAD + L-Malate ⇌ NADH + Oxaloacetate + H+ in the cytosol. (S)-malate:NAD+ oxidoreductase (EC 1.1.1.37), no gene assigned.
- ATP + Pyruvate + H2CO3 ⇌ ADP + Phosphate + Oxaloacetate + H+ in the cytosol. Pyruvate:carbon-dioxide ligase (ADP-forming) (EC 6.4.1.1), no gene assigned.
- L-Malate ⇌ H2O + Fumarate in the cytosol. (S)-Malate hydro-lyase (EC 4.2.1.2), no gene assigned.
- Succinate + Q ⇌ Fumarate + QH2 in the cytosol. Succinate:ubiquinone oxidoreductase (EC 1.3.5.1), no gene assigned.
- NADPH + H+ + Oxalosuccinate → NADP + Isocitrate in the cytosol. Isocitrate:NADP+ oxidoreductase (decarboxylating) (EC 1.1.1.42), no gene assigned.